One subsystem of KBase model GCF_000008385.1, a genome-scale metabolic model of Wolbachia endosymbiont strain TRS of Brugia malayi: 8 reactions and 4 genes.
The model file names no subsystems; reactions are grouped by the subsystem or pathway that their identifiers have in BiGG, VMH, KEGG or MetaCyc, so a group may be only a fragment of its pathway.

1. rxn03012, EC 3.5.99.-
   L-2-Amino-6-oxopimelate -> H2O + H+ + tetrahydrodipicolinate  (cytosol)

2. Succinyl-CoA:2,3,4,5-tetrahydropyridine-2,6-dicarboxylate N-succinyltransferase, EC 2.3.1.117
   CoA + N-Succinyl-L-2-amino-6-oxopimelate -> H2O + Succinyl-CoA + tetrahydrodipicolinate  (cytosol)
   Genes: WBM_RS02675

3. N-Succinyl-LL-2,6-diaminoheptanedioate amidohydrolase, EC 3.5.1.18
   H2O + N-Succinyl-L-2,6-diaminopimelate <-> Succinate + LL-2,6-Diaminopimelate  (cytosol)
   Genes: WBM_RS03390

4. LL-2,6-Diaminoheptanedioate 2-epimerase, EC 5.1.1.7
   LL-2,6-Diaminopimelate <-> meso-2,6-Diaminopimelate  (cytosol)
   Genes: WBM_RS03065

5. UDP-N-acetylmuramoyl-L-alanyl-D-glutamate:(L)-meso-2,6-diaminoheptanedioate gamma-ligase (ADP-forming), EC 6.3.2.13
   ATP + meso-2,6-Diaminopimelate + UDP-N-acetylmuramoyl-L-alanyl-D-glutamate -> ADP + Phosphate + H+ + UDP-N-acetylmuramoyl-L-alanyl-D-gamma-glutamyl-meso-2-6-diaminopimelate  (cytosol)
   Genes: WBM_RS02915

6. UDP-N-acetylmuramoyl-L-alanyl-D-glutamyl-meso-2,6-diaminoheptanedioate:D-alanyl-D-alanine ligase(ADP-forming), EC 6.3.2.10, 6.3.2.15
   ATP + Ala-Ala + UDP-N-acetylmuramoyl-L-alanyl-D-gamma-glutamyl-meso-2-6-diaminopimelate -> ADP + Phosphate + H+ + UDP-N-acetylmuramoyl-L-alanyl-D-glutamyl-6-carboxy-L-lysyl-D-alanyl- D-alanine  (cytosol)

7. meso-2,6-diaminoheptanedioate carboxy-lyase (L-lysine-forming), EC 4.1.1.20
   H+ + meso-2,6-Diaminopimelate -> CO2 + L-Lysine  (cytosol)

8. 2,3,4,5-Tetrahydrodipicolinate:NADP+ oxidoreductase, EC 1.3.1.26
   NADPH + H+ + Dihydrodipicolinate -> NADP + tetrahydrodipicolinate  (cytosol)

Genes: WBM_RS03065, WBM_RS02915, WBM_RS02675, WBM_RS03390

Subsystem: Lysine biosynthesis